AGORA2 Sarcina nov ERR2221381: Starch and sucrose metabolism
Organism: Sarcina nov ERR2221381
16 reactions and 22 genes.

- Maltose + maltotriose => D-glucose + Maltotetraose in the cytosol. Amylomaltase (maltotriose) (EC 2.4.1.25), encoded by ERR2221381.contigs.RAST.CDS.790. MetaNetX MNXR94163.
- H2O + alpha-Methyl-D-glucoside <=> D-glucose + methanol in the cytosol. beta-glucosidase (methyl-alpha-D-glucoside) (EC 3.2.1.21), encoded by ERR2221381.contigs.RAST.CDS.1009 or ERR2221381.contigs.RAST.CDS.1011 or ERR2221381.contigs.RAST.CDS.2429. MetaNetX MNXR94312.
- H2O + beta-Methylglucoside <=> D-glucose + methanol in the cytosol. beta-glucosidase (EC 3.2.1.21), encoded by ERR2221381.contigs.RAST.CDS.2429 or ERR2221381.contigs.RAST.CDS.1009 or ERR2221381.contigs.RAST.CDS.1011. MetaNetX MNXR94313.
- Maltose + Maltotetraose => D-glucose + maltopentaose in the cytosol. Amylomaltase (maltotetraose) (EC 2.4.1.25), encoded by ERR2221381.contigs.RAST.CDS.790. MetaNetX MNXR94164.
- Maltose + maltopentaose => D-glucose + Maltohexaose in the cytosol. Amylomaltase (maltopentaose) (EC 2.4.1.25), encoded by ERR2221381.contigs.RAST.CDS.790. MetaNetX MNXR94165.
- Maltose + Maltohexaose => D-glucose + maltoheptaose in the cytosol. Amylomaltase (maltohexaose) (EC 2.4.1.25), encoded by ERR2221381.contigs.RAST.CDS.790. MetaNetX MNXR94166.
- cellobiose + H2O => 2 D-glucose in the cytosol. 1,4-beta-D-Glucan glucohydrolase (EC 3.2.1.21), encoded by ERR2221381.contigs.RAST.CDS.2429 or ERR2221381.contigs.RAST.CDS.1009 or ERR2221381.contigs.RAST.CDS.1011. MetaNetX MNXR6106.
- H2O + Sucrose 6-phosphate => D-Fructose + D-Glucose 6-phosphate in the cytosol. beta-fructofuranosidase (EC 3.2.1.26), encoded by ERR2221381.contigs.RAST.CDS.2203. MetaNetX MNXR82862.
- ADP alpha-D-glucoside(2-) => ADP + Glycogen + H+ in the cytosol. glycogen synthase (ADPGlc) (EC 2.4.1.21), encoded by ERR2221381.contigs.RAST.CDS.16. MetaNetX MNXR80378.
- Glycogen + phosphate => D-Glucose 1-phosphate in the cytosol. glycogen phosphorylase, encoded by ERR2221381.contigs.RAST.CDS.6 or ERR2221381.contigs.RAST.CDS.255. MetaNetX MNXR93939.
- CTP + D-Glucose 1-phosphate + H+ <=> CDPglucose + Diphosphate in the cytosol. Glucose-1-phosphate cytidylyltransferase (EC 2.7.7.33), encoded by ERR2221381.contigs.RAST.CDS.2252. MetaNetX MNXR71287.
- H2O + Maltose => 2 D-glucose in the cytosol. Alpha-Glucosidase (EC 3.2.1.20), encoded by ERR2221381.contigs.RAST.CDS.3256 or ERR2221381.contigs.RAST.CDS.2651. KEGG R00028; MetaNetX MNXR101350.
- H2O + Maltose 6-phosphate => D-Glucose 6-phosphate + D-glucose in the cytosol. maltose-6-phosphate hydrolase (EC 3.2.1.122), encoded by ERR2221381.contigs.RAST.CDS.3103 or ERR2221381.contigs.RAST.CDS.3083 or ERR2221381.contigs.RAST.CDS.480 or ERR2221381.contigs.RAST.CDS.3442 or ERR2221381.contigs.RAST.CDS.2307 or ERR2221381.contigs.RAST.CDS.2511 or ERR2221381.contigs.RAST.CDS.2305. MetaNetX MNXR93691.
- Acetyl-CoA + Maltose <=> Acetyl-maltose + CoA in the cytosol. maltose O-acetyltransferase (EC 2.3.1.79), encoded by ERR2221381.contigs.RAST.CDS.2459. MetaNetX MNXR3392.
- H2O + alpha,alpha-Trehalose 6-phosphate => D-Glucose 6-phosphate + D-glucose in the cytosol. trehalose-6-phosphate hydrolase (EC 3.2.1.93), encoded by ERR2221381.contigs.RAST.CDS.726 or ERR2221381.contigs.RAST.CDS.2417. MetaNetX MNXR93690.
- H2O + Trehalose => 2 D-glucose in the cytosol. Alpha, Alpha-Trehalase (EC 3.2.1.28), encoded by ERR2221381.contigs.RAST.CDS.725. KEGG R06103; MetaNetX MNXR95163.